One subsystem of AGORA2 Acinetobacter sp ATCC 27244, a genome-scale metabolic model of Acinetobacter sp ATCC 27244, version 2.01: 10 reactions and 9 genes.

reaction | equation | compartment | EC | gene rule | PMID
4-amino-5-hydroxymethyl-2-methylpyrimidine synthetase | 5-amino-1-(5-phospho-D-ribosyl)imidazole + H2O → 4-Amino-5-hydroxymethyl-2-methylpyrimidine + glycolaldehyde + 0.5 O2 + phosphate | cytosol | - | HMPREF0023_RS12320 | -
hydroxymethylpyrimidine kinase (ATP) | 4-Amino-5-hydroxymethyl-2-methylpyrimidine + ATP → 4-Amino-2-methyl-5-phosphomethylpyrimidine + ADP + H+ | cytosol | 2.7.1.49 | HMPREF0023_RS08245 | -
phosphomethylpyrimidine kinase | 4-Amino-2-methyl-5-phosphomethylpyrimidine + ATP → 2-Methyl-4-amino-5-hydroxymethylpyrimidine diphosphate + ADP | cytosol | 2.7.4.7 | HMPREF0023_RS08245 | -
thiamine-phosphate diphosphorylase | 2-Methyl-4-amino-5-hydroxymethylpyrimidine diphosphate + 4-Methyl-5-(2-phosphoethyl)-thiazole + H+ → Diphosphate + Thiamin monophosphate | cytosol | 2.5.1.3 | HMPREF0023_RS00755 | -
thiamine-phosphate kinase | ATP + Thiamin monophosphate → ADP + Thiamine diphosphate | cytosol | 2.7.4.16 | HMPREF0023_RS10780 | -
4-amino-2-methyl-5-phosphomethylpyrimidine synthetase | 5-amino-1-(5-phospho-D-ribosyl)imidazole + H2O + NAD+ → 4-Amino-2-methyl-5-phosphomethylpyrimidine + 2 Formate + 3 H+ + NADH | cytosol | - | - | -
Glycine oxidase | Glycine + O2 → Hydrogen peroxide + Iminoglycine | cytosol | 1.4.3.19 | HMPREF0023_RS00170 | -
Glycine oxidase | Glycine + H2O + O2 → glyoxylate + Hydrogen peroxide + Ammonium | cytosol | 1.4.3.19, 1.4.3.3 | HMPREF0023_RS00170 | -
hydroxyethylthiazole kinase | 4-Methyl-5-(2-hydroxyethyl)-thiazole + ATP → 4-Methyl-5-(2-phosphoethyl)-thiazole + ADP + H+ | cytosol | 2.7.1.50 | HMPREF0023_RS04830 | -
thiazole phosphate synthesis | ATP + L-cysteine + 1-deoxy-D-xylulose 5-phosphate + L-tyrosine → 4-Hydroxy-benzyl alcohol + 4-Methyl-5-(2-phosphoethyl)-thiazole + L-alanine + AMP + CO2 + H2O + H+ + Diphosphate | cytosol | - | unknown gene and HMPREF0023_RS04205 and HMPREF0023_RS08740 and HMPREF0023_RS04210 and unknown genes | -

Subsystem: Thiamine metabolism